Transport [c, ce] in Saccharomyces cerevisiae S288C
Subsystem of The Consensus Genome-Scale Metabolic Model of Yeast (hongzhonglu/digital_cell_course), a genome-scale metabolic model of Saccharomyces cerevisiae S288C. It holds 29 reactions and 3 genes.

reaction | equation | compartment | EC | gene rule | PMID
(1->3)-beta-D-glucan transport | (1->3)-beta-D-glucan [cell envelope] <-> (1->3)-beta-D-glucan [cytoplasm] | several | - | - | -
ATP transport, cytoplasm-cell envelope | ATP [cytoplasm] <-> ATP [cell envelope] | several | - | - | -
ADP transport, cytoplasm-cell envelope | ADP [cytoplasm] <-> ADP [cell envelope] | several | - | - | -
H+ transport, cytoplasm-cell envelope | H+ [cytoplasm] <-> H+ [cell envelope] | several | - | - | -
phosphate transport, cytoplasm-cell envelope | phosphate [cytoplasm] <-> phosphate [cell envelope] | several | - | PHO87 [YCR037C] or PHO90 [YJL198W] or PHO84 [YML123C] | -
palmitate transport, cell envelope-cytoplasm | palmitate [cell envelope] <-> palmitate [cytoplasm] | several | - | - | -
palmitoleate transport, cell envelope-cytoplasm | palmitoleate [cell envelope] <-> palmitoleate [cytoplasm] | several | - | - | -
stearate transport, cell envelope-cytoplasm | stearate [cell envelope] <-> stearate [cytoplasm] | several | - | - | -
oleate transport, cell envelope-cytoplasm | oleate [cell envelope] <-> oleate [cytoplasm] | several | - | - | -
icosanoyl-CoA transport, cell envelope-cytoplasm | icosanoyl-CoA [cell envelope] <-> icosanoyl-CoA [cytoplasm] | several | - | - | -
docosanoyl-CoA transport, cell envelope-cytoplasm | docosanoyl-CoA [cell envelope] <-> docosanoyl-CoA [cytoplasm] | several | - | - | -
tetracosanoyl-CoA transport, cell envelope-cytoplasm | tetracosanoyl-CoA [cell envelope] <-> tetracosanoyl-CoA [cytoplasm] | several | - | - | -
hexacosanoyl-CoA transport, cell envelope-cytoplasm | hexacosanoyl-CoA [cell envelope] <-> hexacosanoyl-CoA [cytoplasm] | several | - | - | -
1-phosphatidyl-1D-myo-inositol 4,5-bisphosphate (1-16:0, 2-16:1) transport, cell envelope-cytoplasm | 1-phosphatidyl-1D-myo-inositol 4,5-bisphosphate (1-16:0, 2-16:1) [cell envelope] <-> 1-phosphatidyl-1D-myo-inositol 4,5-bisphosphate (1-16:0, 2-16:1) [cytoplasm] | several | - | - | -
1-phosphatidyl-1D-myo-inositol 4,5-bisphosphate (1-16:1, 2-16:1) transport, cell envelope-cytoplasm | 1-phosphatidyl-1D-myo-inositol 4,5-bisphosphate (1-16:1, 2-16:1) [cell envelope] <-> 1-phosphatidyl-1D-myo-inositol 4,5-bisphosphate (1-16:1, 2-16:1) [cytoplasm] | several | - | - | -
1-phosphatidyl-1D-myo-inositol 4,5-bisphosphate (1-18:0, 2-16:1) transport, cell envelope-cytoplasm | 1-phosphatidyl-1D-myo-inositol 4,5-bisphosphate (1-18:0, 2-16:1) [cell envelope] <-> 1-phosphatidyl-1D-myo-inositol 4,5-bisphosphate (1-18:0, 2-16:1) [cytoplasm] | several | - | - | -
1-phosphatidyl-1D-myo-inositol 4,5-bisphosphate (1-18:1, 2-16:1) transport, cell envelope-cytoplasm | 1-phosphatidyl-1D-myo-inositol 4,5-bisphosphate (1-18:1, 2-16:1) [cell envelope] <-> 1-phosphatidyl-1D-myo-inositol 4,5-bisphosphate (1-18:1, 2-16:1) [cytoplasm] | several | - | - | -
1-phosphatidyl-1D-myo-inositol 4,5-bisphosphate (1-16:0, 2-18:1) transport, cell envelope-cytoplasm | 1-phosphatidyl-1D-myo-inositol 4,5-bisphosphate (1-16:0, 2-18:1) [cell envelope] <-> 1-phosphatidyl-1D-myo-inositol 4,5-bisphosphate (1-16:0, 2-18:1) [cytoplasm] | several | - | - | -
1-phosphatidyl-1D-myo-inositol 4,5-bisphosphate (1-16:1, 2-18:1) transport, cell envelope-cytoplasm | 1-phosphatidyl-1D-myo-inositol 4,5-bisphosphate (1-16:1, 2-18:1) [cell envelope] <-> 1-phosphatidyl-1D-myo-inositol 4,5-bisphosphate (1-16:1, 2-18:1) [cytoplasm] | several | - | - | -
1-phosphatidyl-1D-myo-inositol 4,5-bisphosphate (1-18:0, 2-18:1) transport, cell envelope-cytoplasm | 1-phosphatidyl-1D-myo-inositol 4,5-bisphosphate (1-18:0, 2-18:1) [cell envelope] <-> 1-phosphatidyl-1D-myo-inositol 4,5-bisphosphate (1-18:0, 2-18:1) [cytoplasm] | several | - | - | -
1-phosphatidyl-1D-myo-inositol 4,5-bisphosphate (1-18:1, 2-18:1) transport, cell envelope-cytoplasm | 1-phosphatidyl-1D-myo-inositol 4,5-bisphosphate (1-18:1, 2-18:1) [cell envelope] <-> 1-phosphatidyl-1D-myo-inositol 4,5-bisphosphate (1-18:1, 2-18:1) [cytoplasm] | several | - | - | -
1-phosphatidyl-1D-myo-inositol 4-phosphate (1-16:0, 2-16:1) transport, cell envelope-cytoplasm | 1-phosphatidyl-1D-myo-inositol 4-phosphate (1-16:0, 2-16:1) [cell envelope] <-> 1-phosphatidyl-1D-myo-inositol 4-phosphate (1-16:0, 2-16:1) [cytoplasm] | several | - | - | -
1-phosphatidyl-1D-myo-inositol 4-phosphate (1-16:1, 2-16:1) transport, cell envelope-cytoplasm | 1-phosphatidyl-1D-myo-inositol 4-phosphate (1-16:1, 2-16:1) [cell envelope] <-> 1-phosphatidyl-1D-myo-inositol 4-phosphate (1-16:1, 2-16:1) [cytoplasm] | several | - | - | -
1-phosphatidyl-1D-myo-inositol 4-phosphate (1-18:0, 2-16:1) transport, cell envelope-cytoplasm | 1-phosphatidyl-1D-myo-inositol 4-phosphate (1-18:0, 2-16:1) [cell envelope] <-> 1-phosphatidyl-1D-myo-inositol 4-phosphate (1-18:0, 2-16:1) [cytoplasm] | several | - | - | -
1-phosphatidyl-1D-myo-inositol 4-phosphate (1-18:1, 2-16:1) transport, cell envelope-cytoplasm | 1-phosphatidyl-1D-myo-inositol 4-phosphate (1-18:1, 2-16:1) [cell envelope] <-> 1-phosphatidyl-1D-myo-inositol 4-phosphate (1-18:1, 2-16:1) [cytoplasm] | several | - | - | -
1-phosphatidyl-1D-myo-inositol 4-phosphate (1-16:0, 2-18:1) transport, cell envelope-cytoplasm | 1-phosphatidyl-1D-myo-inositol 4-phosphate (1-16:0, 2-18:1) [cell envelope] <-> 1-phosphatidyl-1D-myo-inositol 4-phosphate (1-16:0, 2-18:1) [cytoplasm] | several | - | - | -
1-phosphatidyl-1D-myo-inositol 4-phosphate (1-16:1, 2-18:1) transport, cell envelope-cytoplasm | 1-phosphatidyl-1D-myo-inositol 4-phosphate (1-16:1, 2-18:1) [cell envelope] <-> 1-phosphatidyl-1D-myo-inositol 4-phosphate (1-16:1, 2-18:1) [cytoplasm] | several | - | - | -
1-phosphatidyl-1D-myo-inositol 4-phosphate (1-18:0, 2-18:1) transport, cell envelope-cytoplasm | 1-phosphatidyl-1D-myo-inositol 4-phosphate (1-18:0, 2-18:1) [cell envelope] <-> 1-phosphatidyl-1D-myo-inositol 4-phosphate (1-18:0, 2-18:1) [cytoplasm] | several | - | - | -
1-phosphatidyl-1D-myo-inositol 4-phosphate (1-18:1, 2-18:1) transport, cell envelope-cytoplasm | 1-phosphatidyl-1D-myo-inositol 4-phosphate (1-18:1, 2-18:1) [cell envelope] <-> 1-phosphatidyl-1D-myo-inositol 4-phosphate (1-18:1, 2-18:1) [cytoplasm] | several | - | - | -

Genes: PHO87, PHO90, PHO84